Path2Models BMID000000141719: Polycyclic aromatic hydrocarbon degradation
Organism: Bifidobacterium longum subsp. infantis (strain 157F)
3 reactions and 2 genes.
The model assigns no subsystems; reactions are grouped by the KEGG pathway of their KEGG reaction, so a group may be only a fragment of its pathway. Arrows are two-way because the pipeline did not curate directions.

reaction | equation | compartment | EC | gene rule | PMID
R05657 | 1-phenanthrol + CH3-R <-> L-argininium(1+) + 1-methoxyphenanthrene | intracellular | 2.1.1.- | BLIF_0790 or BLIF_1248 | -
R09180 | CH3-R + 1-Hydroxy-6-methoxypyrene <-> 1,6-Dimethoxypyrene + L-argininium(1+) | intracellular | 2.1.1.- | BLIF_0790 or BLIF_1248 | -
R09177 | H(+) + S-adenosyl-L-homocysteine + 1-Methoxypyrene <-> S-adenosyl-L-methionine + 1-Hydroxypyrene | intracellular | 2.1.1.- | BLIF_0790 or BLIF_1248 | -